blankName (saracardoso/Metabolic_Models): Bile acid biosynthesis (part 1 of 2)
Organism: Homo sapiens
230 reactions and 97 genes.

1. MAR01581, EC 1.14.13.17
   cholesterol + H+ + NADPH + O2 -> 7alpha-hydroxycholesterol + H2O + NADP+  (endoplasmic reticulum)
   Genes: CYP7A1
   Evidence: PMID 1591235, 2106520, 7288293 Closed in the default model.

2. MAR01584, EC 1.1.1.181
   7alpha-hydroxycholesterol + NAD+ -> 7alpha-hydroxycholest-4-en-3-one + H+ + NADH  (endoplasmic reticulum)
   Genes: HSD3B7 Closed in the default model.

3. MAR01589, EC 1.14.13.95
   7alpha-hydroxycholest-4-en-3-one + H+ + NADPH + O2 -> 7alpha,12alpha-dihydroxycholest-4-en-3-one + H2O + NADP+  (endoplasmic reticulum)
   Genes: CYP8B1
   Evidence: PMID 1591235, 6806291 Closed in the default model.

4. MAR01590, EC 1.14.13.95
   7alpha-hydroxycholest-4-en-3-one + H+ + NADH + O2 -> 7alpha,12alpha-dihydroxycholest-4-en-3-one + H2O + NAD+  (endoplasmic reticulum)
   Genes: CYP8B1 Closed in the default model.

5. MAR01585, EC 1.1.1.181
   7alpha-hydroxycholesterol + NADP+ -> 7alpha-hydroxycholest-4-en-3-one + H+ + NADPH  (endoplasmic reticulum)
   Genes: HSD3B7
   Evidence: PMID 12679481 Closed in the default model.

6. MAR01595, EC 1.3.1.3, 1.3.99.6
   7alpha,12alpha-dihydroxycholest-4-en-3-one + H+ + NADPH -> 7alpha,12alpha-dihydroxy-5beta-cholestan-3-one + NADP+  (cytosol)
   Genes: AKR1D1
   Evidence: PMID 7508385 Closed in the default model.

7. MAR01598, EC 1.1.1.50
   7alpha,12alpha-dihydroxy-5beta-cholestan-3-one + H+ + NADH -> 5beta-cholestan-3alpha,7alpha,12alpha-triol + NAD+  (cytosol)
   Genes: AKR1C4
   Evidence: PMID 1591235, 3459552 Closed in the default model.

8. MAR01604, EC 1.14.13.15
   5beta-cholestan-3alpha,7alpha,12alpha-triol + H+ + NADPH + O2 -> 5beta-cholestane-3alpha,7alpha,12alpha,26-tetrol + H2O + NADP+  (cytosol)
   Genes: CYP27A1
   Evidence: PMID 1591235, 271969, 4026854, 7077149 Closed in the default model.

9. MAR01608, EC 1.14.13.15
   5beta-cholestane-3alpha,7alpha,12alpha,26-tetrol + NAD+ -> 3alpha,7alpha,12alpha-trihydroxy-5beta-cholestan-26-al + H+ + NADH  (cytosol)
   Genes: CYP27A1
   Evidence: PMID 1591235, 6338006 Closed in the default model.

10. MAR01611, EC 1.14.13.15
   3alpha,7alpha,12alpha-trihydroxy-5beta-cholestan-26-al + H2O + NAD+ -> 3alpha,7alpha,12alpha-trihydroxy-5beta-cholestanate + 2 H+ + NADH  (cytosol)
   Genes: CYP27A1
   Evidence: PMID 1591235, 5723340, 5914340 Closed in the default model.

11. MAR01627, EC 6.2.1.7
   3alpha,7alpha,12alpha-trihydroxy-5beta-cholestanate + ATP + CoA -> 25(R)THCA-CoA + AMP + PPi  (cytosol)
   Genes: SLC27A5 or SLC27A2
   Evidence: PMID 10479480, 10749848, 11980911

12. Aldehyde Dehydrogenase (NAD+), EC 1.2.1.3
   3alpha,7alpha,12alpha-trihydroxy-5beta-cholestanate + 2 H+ + NADH -> H2O + NAD+ + 3alpha,7alpha,12alpha-trihydroxy-5beta-cholestan-27-al  (cytosol)
   Genes: ALDH3A1 or ALDH9A1
   Evidence: PMID 1591235 Closed in the default model.

13. RE2626C
   H2O + NADP+ + 3alpha,7alpha,12alpha-trihydroxy-5beta-cholestan-27-al -> 3alpha,7alpha,12alpha-trihydroxy-5beta-cholestanate + 2 H+ + NADPH  (cytosol)
   Evidence: PMID 9210654, 9660774 Closed in the default model.

14. MAR01803, EC 1.14.13.15
   3alpha,7alpha,12alpha-trihydroxy-5beta-cholestan-26-al + H+ + NADH -> 5beta-cholestane-3alpha,7alpha,12alpha,27-tetraol + NAD+  (cytosol)
   Genes: CYP27A1
   Evidence: PMID 9660774 Closed in the default model.

15. MAR01804, EC 1.14.13.-
   5beta-cholestane-3alpha,7alpha,12alpha,27-tetraol + H+ + NADPH + O2 -> 5beta-cholestane-3alpha,7alpha,12alpha,27,27-pentaol + H2O + NADP+  (cytosol)
   Genes: CYP2E1 or CYP27A1
   Evidence: PMID 9210654, 9660774 Closed in the default model.

16. RE3252C
   5beta-cholestane-3alpha,7alpha,12alpha,27,27-pentaol -> H2O + 3alpha,7alpha,12alpha-trihydroxy-5beta-cholestan-27-al  (cytosol)
   Evidence: PMID 9210654, 9660774 Closed in the default model.

17. RE3251C
   5beta-cholestane-3alpha,7alpha,12alpha,26-tetrol + H+ + NADPH + O2 -> 5beta-cholestane-3alpha,7alpha,12alpha,27,27-pentaol + H2O + NADP+  (cytosol)
   Evidence: PMID 9210654, 9660774 Closed in the default model.

18. MAR01599, EC 1.1.1.50, 1.1.1.213
   7alpha,12alpha-dihydroxy-5beta-cholestan-3-one + H+ + NADPH -> 5beta-cholestan-3alpha,7alpha,12alpha-triol + NADP+  (cytosol)
   Genes: AKR1C2 or AKR1C1 or AKR1C3 or AKR1C4
   Evidence: PMID 1591235, 3459552 Closed in the default model.

19. MAR01605, EC 1.14.13.15
   5beta-cholestan-3alpha,7alpha,12alpha-triol + H+ + NADPH + O2 -> 5beta-cholestane-3alpha,7alpha,12alpha,26-tetrol + H2O + NADP+  (mitochondria)
   Genes: CYP27A1
   Evidence: PMID 1708392, 2019602, 9660774 Closed in the default model.

20. MAR01609, EC 1.14.13.15
   5beta-cholestane-3alpha,7alpha,12alpha,26-tetrol + NAD+ -> 3alpha,7alpha,12alpha-trihydroxy-5beta-cholestan-26-al + H+ + NADH  (mitochondria)
   Genes: CYP27A1 Closed in the default model.

21. MAR01613, EC 1.14.13.15
   3alpha,7alpha,12alpha-trihydroxy-5beta-cholestan-26-al + NADH + O2 -> 3alpha,7alpha,12alpha-trihydroxy-5beta-cholestanate + H2O + NAD+  (mitochondria)
   Genes: CYP27A1 Closed in the default model.

22. Aldehyde Dehydrogenase (NAD+), EC 1.2.1.3
   3alpha,7alpha,12alpha-trihydroxy-5beta-cholestanate + 2 H+ + NADH -> 3alpha,7alpha,12alpha-trihydroxy-5beta-cholestan-27-al + H2O + NAD+  (mitochondria)
   Genes: ALDH2 or ALDH1B1 or ALDH7A1
   Evidence: PMID 1591235 Closed in the default model.

23. MAR01806, EC 1.14.13.15
   3alpha,7alpha,12alpha-trihydroxy-5beta-cholestan-27-al + H+ + NADH -> 5beta-cholestane-3alpha,7alpha,12alpha,27-tetraol + NAD+  (mitochondria)
   Genes: CYP27A1
   Evidence: PMID 9660774 Closed in the default model.

24. MAR01805, EC 1.14.13.-
   5beta-cholestane-3alpha,7alpha,12alpha,27-tetraol + H+ + NADPH + O2 -> 5beta-cholestane-3alpha,7alpha,12alpha,27,27-pentaol + H2O + NADP+  (mitochondria)
   Genes: CYP2E1 or CYP27A1
   Evidence: PMID 9210654, 9660774 Closed in the default model.

25. MAR01807, EC 1.14.13.15
   3alpha,7alpha,12alpha-trihydroxy-5beta-cholestan-27-al + H2O -> 5beta-cholestane-3alpha,7alpha,12alpha,27,27-pentaol  (mitochondria)
   Genes: CYP27A1
   Evidence: PMID 9210654, 9660774 Closed in the default model.

26. RE2626M
   3alpha,7alpha,12alpha-trihydroxy-5beta-cholestan-27-al + H2O + NADP+ -> 3alpha,7alpha,12alpha-trihydroxy-5beta-cholestanate + 2 H+ + NADPH  (mitochondria)
   Genes: CYP27A1
   Evidence: PMID 9210654, 9660774 Closed in the default model.

27. MAR01614, EC 1.14.13.15
   3alpha,7alpha,12alpha-trihydroxy-5beta-cholestan-26-al + NADPH + O2 -> 3alpha,7alpha,12alpha-trihydroxy-5beta-cholestanate + H2O + NADP+  (mitochondria)
   Genes: CYP27A1
   Evidence: PMID 1708392, 9660774 Closed in the default model.

28. MAR01610, EC 1.14.13.15
   5beta-cholestane-3alpha,7alpha,12alpha,26-tetrol + NADP+ -> 3alpha,7alpha,12alpha-trihydroxy-5beta-cholestan-26-al + H+ + NADPH  (mitochondria)
   Genes: CYP27A1
   Evidence: PMID 1708392, 9660774 Closed in the default model.

29. RE2625M, EC 1.14.13.67
   5beta-cholestane-3alpha,7alpha,12alpha,26-tetrol + NAD+ -> 3alpha,7alpha,12alpha-trihydroxy-5beta-cholestan-27-al + H+ + NADH  (mitochondria)
   Genes: CYP27A1
   Evidence: PMID 9660774 Closed in the default model.

30. RE3251M
   5beta-cholestane-3alpha,7alpha,12alpha,26-tetrol + H+ + NADPH + O2 -> 5beta-cholestane-3alpha,7alpha,12alpha,27,27-pentaol + H2O + NADP+  (mitochondria)
   Genes: CYP27A1
   Evidence: PMID 9210654, 9660774 Closed in the default model.

31. MAR01624, EC 6.2.1.7
   3alpha,7alpha,12alpha-trihydroxy-5beta-cholestanate + ATP + CoA -> 25(R)THCA-CoA + AMP + PPi  (endoplasmic reticulum)
   Genes: SLC27A5 or SLC27A2
   Evidence: PMID 10198260, 3183523, 8301225 Closed in the default model.

32. MAR01625, EC 6.2.1.7
   3alpha,7alpha,12alpha-trihydroxy-5beta-cholestanate + ATP + CoA -> 25(R)THCA-CoA + AMP + PPi  (peroxisome)
   Genes: SLC27A5 or SLC27A2 Closed in the default model.

33. MAR01632, EC 5.1.99.4
   25(R)THCA-CoA -> 25(S)THCA-CoA  (peroxisome)
   Genes: AMACR
   Evidence: PMID 11864182, 11060344, 10709654, 11060344, 11060344

34. MAR01638, EC 1.3.3.6, 1.17.99.-
   25(S)THCA-CoA + FADH2 + O2 -> 3alpha,7alpha,12alpha-trihydroxy-5beta-cholest-24-enoyl-CoA + FAD + 2 H2O  (peroxisome)
   Genes: ACOX3 or ACOX1

35. MAR01642, EC 4.2.1.107
   3alpha,7alpha,12alpha-trihydroxy-5beta-cholest-24-enoyl-CoA + H2O -> (24R,25R)3alpha,7alpha,12alpha,24-tetrahydroxy-5beta-cholestanoyl-CoA  (peroxisome)
   Genes: ACAA1 and EHHADH and HSD17B4
   Evidence: PMID 8902629

36. MAR01646, EC 1.1.1.35, 1.1.1.211
   (24R,25R)3alpha,7alpha,12alpha,24-tetrahydroxy-5beta-cholestanoyl-CoA + NAD+ -> 3alpha,7alpha,12alpha-trihydroxy-5beta-24-oxocholestanoyl-CoA + H+ + NADH  (peroxisome)
   Genes: ACAA1 and EHHADH and HSD17B4
   Evidence: PMID 11330072

37. MAR01652, EC 2.3.1.176, 2.3.1.16
   3alpha,7alpha,12alpha-trihydroxy-5beta-24-oxocholestanoyl-CoA + CoA -> choloyl-CoA + propanoyl-CoA  (peroxisome)
   Genes: ACAA1 or SCP2 or MYO5B
   Evidence: PMID 1121274, 11356164, 6378901

38. MAR01663, EC 3.1.2.27
   choloyl-CoA + H2O -> cholate + CoA + H+  (peroxisome)
   Genes: ACOT8
   Evidence: PMID 11454857, 10944470, 10817395, 11673457

39. MAR01667, EC 2.3.1.65
   choloyl-CoA + taurine -> CoA + taurocholate  (peroxisome)
   Genes: BAAT
   Evidence: PMID 10884298, 12239217, 12543708, 15026425, 3741411, 6884990

40. Bile Acid Coenzyme A: Amino Acid N-Acyltransferase, EC 2.3.1.65
   choloyl-CoA + glycine -> CoA + glycocholate  (peroxisome)
   Genes: BAAT Closed in the default model.

41. Hydroxysteroid (17-Beta) Dehydrogenase 4, EC 3.10.1.1
   3alpha,7alpha,12alpha-trihydroxy-5beta-cholest-24-enoyl-CoA + H+ + NADPH + O2 -> 3alpha,7alpha,12alpha-trihydroxy-5beta-24-oxocholestanoyl-CoA + H2O + NADP+  (peroxisome)
   Genes: HSD17B4 Closed in the default model.

42. MAR01639, EC 1.3.3.6, 1.17.99.-
   25(S)THCA-CoA + O2 -> 3alpha,7alpha,12alpha-trihydroxy-5beta-cholest-24-enoyl-CoA + H2O2  (peroxisome)
   Genes: ACOX3 or ACOX1
   Evidence: PMID 11356170, 8943006 Closed in the default model.

43. MAR01635, EC 5.1.99.4
   25(R)THCA-CoA -> 25(S)THCA-CoA  (mitochondria)
   Genes: AMACR
   Evidence: PMID 11864182, 11060344, 10709654, 11060344, 11060344

44. MAR01637, EC 1.3.3.6, 1.17.99.-
   25(S)THCA-CoA + O2 -> 3alpha,7alpha,12alpha-trihydroxy-5beta-cholest-24-enoyl-CoA + H2O2  (mitochondria)
   Genes: ACOX3 or ACOX1
   Evidence: PMID 10709654

45. MAR01653, EC 2.3.1.176, 2.3.1.16
   3alpha,7alpha,12alpha-trihydroxy-5beta-24-oxocholestanoyl-CoA + CoA -> choloyl-CoA + propanoyl-CoA  (mitochondria)
   Genes: ACAA1 or SCP2 or MYO5B
   Evidence: PMID 1121274, 11356164, 6378901

46. MAR01662, EC 3.1.2.27
   choloyl-CoA + H2O -> cholate + CoA + H+  (mitochondria)
   Genes: ACOT8
   Evidence: PMID 11454857, 10944470, 10817395, 11673457

47. MAR03799, EC 3.1.2.2
   H2O + propanoyl-CoA -> CoA + H+ + propanoate  (mitochondria)
   Genes: ACOT7 or ACOT2 or BAAT or ACOT4 or ACOT1 or ACOT6
   Evidence: PMID 11013297, 11013297 Closed in the default model.

48. MAR01659
   ATP [cytosol] + choloyl-CoA [cytosol] + H2O [cytosol] -> ADP [cytosol] + choloyl-CoA [peroxisome] + H+ [cytosol] + Pi [cytosol]
   Genes: IDH3G or PDZD4 or ABCD1 or SLC6A8 or PNCK or DUSP9 or SSR4 or SRPK3 or BCAP31 or PLXNB3 or L1CAM
   Evidence: PMID 18619829 Closed in the default model.

49. MAR01660, EC 3.1.2.27
   choloyl-CoA + H2O -> cholate + CoA + H+  (cytosol)
   Genes: ACOT8
   Evidence: PMID 10884298

50. MAR01830, EC 1.14.13.17
   cholate + H2O + NADP+ -> 3alpha,12alpha-dihydroxy-5beta-cholanate + H+ + NADPH + O2  (cytosol)
   Genes: CYP7A1
   Evidence: PMID 12393855, 11344576

51. MAR01832, EC 6.2.1.7
   3alpha,12alpha-dihydroxy-5beta-cholanate + ATP + CoA <-> AMP + deoxycholoyl-CoA + PPi  (cytosol)
   Genes: SLC27A5 or SLC27A2
   Evidence: PMID 6639941

52. MAR01835, EC 2.3.1.65
   CoA + H+ + taurodeoxycholate <-> deoxycholoyl-CoA + taurine  (cytosol)
   Genes: BAAT
   Evidence: PMID 11980911, 11980911, 10884298

53. MAR10069
   deoxycholoyl-CoA + glycine -> CoA + glycodeoxycholate  (cytosol) Closed in the default model.

54. Glycodeoxycholic acid sulfotransferase, EC 2.8.2.14
   glycodeoxycholate + PAPS -> H+ + PAP + Glycodeoxycholic acid 3-sulfate  (cytosol)
   Genes: SULT2A1
   Evidence: PMID 16949895, 19131563, 25210150 Closed in the default model.

55. MAR01843, EC 2.8.2.14
   PAPS + taurolithocholate <-> H+ + PAP + sulfotaurolithocholate  (cytosol)
   Genes: SULT2A1

56. MAR01668, EC 2.3.1.65
   choloyl-CoA + taurine -> CoA + taurocholate  (cytosol)
   Genes: BAAT
   Evidence: PMID 10884298, 12239217, 12543708, 15026425, 3741411, 6884990 Closed in the default model.

57. Taurocholic acid sulfotransferase, EC 2.8.2.14
   PAPS + taurocholate -> H+ + PAP + Taurocholic acid 3-sulfate  (cytosol)
   Genes: SULT2A1
   Evidence: PMID 16949895, 19131563, 25210150 Closed in the default model.

58. MAR01723, EC 2.3.1.65
   chenodeoxycholoyl-CoA + taurine -> CoA + taurochenodeoxycholate  (cytosol)
   Genes: BAAT
   Evidence: PMID 12810727, 6884990 Closed in the default model.

59. Taurochenodeoxycholic acid 6alpha-hydroxylase, EC 1.14.13.97
   NADPH + O2 + taurochenodeoxycholate -> H2O + NADP+ + Taurohyocholic acid; N-(3alpha,6alpha,7alpha-Trihydroxy-5beta-cholan-24-oyl)taurine  (cytosol)
   Genes: CYP3A4
   Evidence: PMID 10216279, 17263554 Closed in the default model.

60. Taurochenodeoxycholic acid sulfotransferase, EC 2.8.2.14
   PAPS + taurochenodeoxycholate -> H+ + PAP + Taurochenodeoxycholic acid 3-sulfate  (cytosol)
   Genes: SULT2A1
   Evidence: PMID 16949895, 19131563, 25210150 Closed in the default model.

61. MAR01841, EC 6.2.1.-, 2.3.1.65
   AMP + H+ + PPi + taurolithocholate <-> ATP + lithocholate + taurine  (cytosol)
   Genes: BAAT
   Evidence: PMID 11980911, 11980911

62. MAR01838, EC 1.14.13.97
   2 H+ + lithocholate + NADPH + O2 -> H2O + hyodeoxycholate + NADP+  (cytosol)
   Genes: CYP3A4 Closed in the default model.

63. UDP-Glucuronosyltransferase (UGT) cytosolic (hyodeoxycholic acid), EC 2.4.1.17
   hyodeoxycholate + UDP-glucuronate -> H+ + UDP + Hyodeoxycholic acid-24glucuronide, HDCA-24G  (cytosol)
   Genes: UGT2A3 or UGT2A1 or UGT1A3
   Evidence: PMID 10529008, 8244999, 21995321, 23756265 Closed in the default model.

64. UDP-Glucuronosyltransferase (UGT) cytosolic (hyodeoxycholic acid), EC 2.4.1.17
   hyodeoxycholate + UDP-glucuronate -> H+ + UDP + Hyodeoxycholic acid-6glucuronide, HDCA-6G  (cytosol)
   Genes: UGT2A3 or UGT2B4 or UGT2B7 or UGT2A1
   Evidence: PMID 10529008, 8244999, 23756265 Closed in the default model.

65. MAR10121, EC 6.2.1.7
   ATP + CoA + hyodeoxycholate -> AMP + H+ + PPi + hyodeoxycholoyl-CoA  (cytosol) Closed in the default model.

66. MAR10122
   H2O + hyodeoxycholoyl-CoA -> CoA + hyodeoxycholate  (cytosol) Closed in the default model.

67. MAR10123
   taurine + hyodeoxycholoyl-CoA -> CoA + H+ + tauro-hyodeoxycholic acid  (cytosol) Closed in the default model.

68. MAR10124
   glycine + hyodeoxycholoyl-CoA -> CoA + H+ + glycohyodeoxycholic acid  (cytosol) Closed in the default model.

69. MAR01839, EC 1.14.13.95
   H+ + lithocholate + NADPH + O2 -> 3alpha,12alpha-dihydroxy-5beta-cholanate + H2O + NADP+  (cytosol)
   Genes: CYP8B1
   Evidence: PMID 11980911 Closed in the default model.

70. MAR01834, EC 3.5.1.24
   3alpha,12alpha-dihydroxy-5beta-cholanate + glycine + H+ -> glycodeoxycholate + H2O  (cytosol) Closed in the default model.

71. 3-dehydro-deoxycholic acid formation, EC 1.14.13.97
   3alpha,12alpha-dihydroxy-5beta-cholanate + H+ + NADPH + O2 -> 2 H2O + NADP+ + 3-dehydro-Deoxycholate  (cytosol)
   Genes: CYP3A4
   Evidence: PMID 15708356, 17263554 Closed in the default model.

72. UDP-Glucuronosyltransferase (UGT) cytosolic (deoxycholic acid), EC 2.4.1.17
   3alpha,12alpha-dihydroxy-5beta-cholanate + UDP-glucuronate -> UDP + Deoxycholic acid-24glucuronide, CDA-24G  (cytosol)
   Genes: UGT2B7 or UGT2A1
   Evidence: PMID 23756265, 21995321 Closed in the default model.

73. UDP-Glucuronosyltransferase (UGT) cytosolic (deoxycholic acid), EC 2.4.1.17
   3alpha,12alpha-dihydroxy-5beta-cholanate + UDP-glucuronate -> UDP + Deoxycholic acid-3glucuronide, CDA-3G  (cytosol)
   Genes: UGT2B7 or UGT2A1
   Evidence: PMID 23756265, 21995321 Closed in the default model.

74. Deoxycholic acid sulfotransferase, EC 2.8.2.14
   3alpha,12alpha-dihydroxy-5beta-cholanate + PAPS -> H+ + PAP + Deoxycholic acid 3-sulfate  (cytosol)
   Genes: SULT2A1
   Evidence: PMID 16949895, 19131563, 25210150 Closed in the default model.

75. MAR01844, EC 6.2.1.-, 2.3.1.65
   AMP + glycolithocholate + H+ + PPi <-> ATP + glycine + lithocholate  (cytosol)
   Genes: BAAT
   Evidence: PMID 11980911, 11980911

76. MAR01670, EC 2.3.1.65
   choloyl-CoA + glycine -> CoA + glycocholate  (cytosol)
   Genes: BAAT
   Evidence: PMID 10884298, 12239217, 12543708, 15026425, 3741411, 6884990

77. Glycocholic acid sulfotransferase, EC 2.8.2.14
   glycocholate + PAPS -> H+ + PAP + Glycocholic acid 3-sulfate  (cytosol)
   Genes: SULT2A1
   Evidence: PMID 16949895, 19131563, 25210150 Closed in the default model.

78. MAR01722, EC 2.3.1.65
   chenodeoxycholoyl-CoA + glycine -> CoA + glycochenodeoxycholate  (cytosol)
   Genes: BAAT
   Evidence: PMID 12810727, 6884990 Closed in the default model.

79. Glycochenodeoxycholic acid sulfotransferase, EC 2.8.2.14
   glycochenodeoxycholate + PAPS -> H+ + PAP + Glycochenodeoxycholic acid 3-sulfate  (cytosol)
   Genes: SULT2A1
   Evidence: PMID 16949895, 19131563, 25210150 Closed in the default model.

80. Formation of Glycoursodeoxycholate
   glycine + Ursodeoxycholyl Coenzyme A -> CoA + glycoursodeoxycholate  (cytosol)
   Genes: BAAT
   Evidence: PMID 11344576, 6631218

81. Transport of Bile Acid, Glycoursodeoxycholate, Active Transport
   ATP [cytosol] + glycoursodeoxycholate [cytosol] + H2O [cytosol] -> ADP [cytosol] + glycoursodeoxycholate [extracellular] + H+ [cytosol] + Pi [cytosol]
   Genes: ABCB11 or ABCC3 or ABCC11
   Evidence: PMID 19498215 Closed in the default model.

82. Glycoursodeoxycholic acid sulfotransferase, EC 2.8.2.14
   glycoursodeoxycholate + PAPS -> H+ + PAP + Glycoursodeoxycholic acid 3-sulfate  (cytosol)
   Genes: SULT2A1
   Evidence: PMID 16949895, 19131563, 25210150 Closed in the default model.

83. MAR10108
   glycine + hyocholoyl-CoA -> CoA + H+ + glycohyocholic acid  (cytosol)
   Evidence: PMID 12810727, 6884990 Closed in the default model.

84. MAR10114
   glycine + dehydrocholoyl-CoA -> CoA + H+ + glycodehydrocholic acid  (cytosol)
   Evidence: PMID 12810727, 6884990 Closed in the default model.

85. MAR10131
   glycine + ursodeoxycholoyl-CoA -> CoA + glycoursodeoxycholate  (cytosol) Closed in the default model.

86. 3-dehydro-lithocholic acid formation, EC 1.14.13.97
   H+ + lithocholate + NADPH + O2 -> 2 H2O + NADP+ + 3-dehydro-Lithocholate  (cytosol)
   Genes: CYP3A4
   Evidence: PMID 15708356, 17263554 Closed in the default model.

87. UDP-Glucuronosyltransferase (UGT) cytosolic (lithocholic acid), EC 2.4.1.17
   lithocholate + UDP-glucuronate -> UDP + Lithocholic acid-24glucuronide, CDCA-24G  (cytosol)
   Genes: UGT2A3 or UGT2B7 or UGT2A1 or UGT1A3
   Evidence: PMID 17058234, 23756265, 25210150 Closed in the default model.

88. UDP-Glucuronosyltransferase (UGT) cytosolic (lithocholic acid), EC 2.4.1.17
   lithocholate + UDP-glucuronate -> UDP + Lithocholic acid-3glucuronide, CDCA-3G  (cytosol)
   Genes: UGT2A3 or UGT2B7 or UGT2A1
   Evidence: PMID 17058234, 23756265, 25210150, 16749861, 10529008, 21995321 Closed in the default model.

89. Lithocholic acid sulfotransferase, EC 2.8.2.14
   lithocholate + PAPS -> H+ + PAP + Lithocholic acid 3-sulfate  (cytosol)
   Genes: SULT2A1
   Evidence: PMID 16949895, 19131563, 25210150 Closed in the default model.

90. Formation of Tauroursodeoxycholate
   taurine + Ursodeoxycholyl Coenzyme A -> CoA + tauroursodeoxycholate  (cytosol)
   Genes: BAAT
   Evidence: PMID 11344576, 6631218 Closed in the default model.

91. Transport of Bile Acid, Tauroursodeoxycholate, Active Transport
   ATP [cytosol] + H2O [cytosol] + tauroursodeoxycholate [cytosol] -> ADP [cytosol] + H+ [cytosol] + Pi [cytosol] + tauroursodeoxycholate [extracellular]
   Genes: ABCB11 or ABCC3 or ABCC11
   Evidence: PMID 19498215 Closed in the default model.

92. Tauroursodeoxycholic acid sulfotransferase, EC 2.8.2.14
   PAPS + tauroursodeoxycholate -> H+ + PAP + Tauroursodeoxycholic acid 3-sulfate  (cytosol)
   Genes: SULT2A1
   Evidence: PMID 16949895, 19131563, 25210150 Closed in the default model.

93. MAR10099
   taurine + omega-muricholoyl-CoA -> CoA + H+ + tauro-omega-muricholic acid  (cytosol)
   Evidence: PMID 12810727, 6884990 Closed in the default model.

94. MAR10107
   taurine + hyocholoyl-CoA -> CoA + H+ + taurohyocholic acid  (cytosol)
   Evidence: PMID 12810727, 6884990 Closed in the default model.

95. MAR10113
   taurine + dehydrocholoyl-CoA -> CoA + H+ + taurodehydrocholic acid  (cytosol)
   Evidence: PMID 12810727, 6884990 Closed in the default model.

96. MAR10130
   taurine + ursodeoxycholoyl-CoA -> CoA + tauroursodeoxycholate  (cytosol)

97. 3-dehydrocholic acid formation, EC 1.14.13.97
   cholate + H+ + NADPH + O2 -> 2 H2O + NADP+ + 3-Dehydrocholic acid; 3oxo-7alpha,12alpha-Dihydroxy-5beta-cholan-24-oic acid  (cytosol)
   Genes: CYP3A4
   Evidence: PMID 15708356, 17263554 Closed in the default model.

98. UDP-Glucuronosyltransferase (UGT) cytosolic (cholic acid), EC 2.4.1.17
   cholate + UDP-glucuronate -> UDP + Cholic acid-24glucuronide, CA-24G  (cytosol)
   Genes: UGT2A1
   Evidence: PMID 10529008, 8244999, 21995321, 23756265 Closed in the default model.

99. Cholic acid sulfotransferase, EC 2.8.2.14
   cholate + PAPS -> H+ + PAP + Cholic acid 3-sulfate  (cytosol)
   Genes: SULT2A1
   Evidence: PMID 16949895, 19131563, 25210150 Closed in the default model.

100. MAR01673, EC 1.3.1.3, 1.3.99.6
   7alpha-hydroxycholest-4-en-3-one + H+ + NADPH -> 7alpha-hydroxy-5beta-cholestan-3-one + NADP+  (cytosol)
   Genes: AKR1D1
   Evidence: PMID 7508385 Closed in the default model.

101. MAR01676, EC 1.1.1.213, 1.1.1.50
   7alpha-hydroxy-5beta-cholestan-3-one + H+ + NADPH -> 5beta-cholestane-3alpha,7alpha-diol + NADP+  (cytosol)
   Genes: AKR1C2 or AKR1C1 or AKR1C3 or AKR1C4
   Evidence: PMID 1554355, 1591235, 3459552 Closed in the default model.

102. MAR01681, EC 1.14.13.15
   5beta-cholestane-3alpha,7alpha-diol + H+ + NADPH + O2 -> 5beta-cholestane-3alpha,7alpha,26-triol + H2O + NADP+  (cytosol)
   Genes: CYP27A1
   Evidence: PMID 1708392, 2019602, 9660774 Closed in the default model.

103. RE1826C, EC 1.1.1.1
   5beta-cholestane-3alpha,7alpha-diol + H+ + NADPH + O2 -> H2O + NADP+ + 5beta-cholestane-3alpha,7alpha,27-triol  (cytosol)
   Evidence: PMID 11454857 Closed in the default model.

104. RE1804C, EC 1.5.3.11
   NAD+ + 5beta-cholestane-3alpha,7alpha,27-triol -> 3alpha,7alpha-dihydroxy-5beta-cholestan-26-al + H+ + NADH  (cytosol)
   Evidence: PMID 9660774 Closed in the default model.

105. MAR01684, EC 1.1.1.1
   3alpha,7alpha-dihydroxy-5beta-cholestan-26-al + H+ + NADH -> 5beta-cholestane-3alpha,7alpha,26-triol + NAD+  (cytosol)
   Genes: ADHFE1 or ADH6 or ADH1A or ADH7 or ADH1B or ADH5 or ADH4 or ADH1C
   Evidence: PMID 5487878, 6338006, 6379302 Closed in the default model.

106. MAR01692, EC 1.2.1.3
   3alpha,7alpha-dihydroxy-5beta-cholestan-26-al + H2O + NAD+ -> 3alpha,7alpha-dihydroxy-5beta-cholestanate + 2 H+ + NADH  (cytosol)
   Genes: ALDH3A2 or ALDH2 or ALDH1B1 or ALDH9A1 or ALDH7A1
   Evidence: PMID 11182138, 8155713, 9538213 Closed in the default model.

107. MAR01697, EC 6.2.1.28, 6.2.1.7
   3alpha,7alpha-dihydroxy-5beta-cholestanate + ATP + CoA -> 25(R)DHCA-CoA + AMP + PPi  (cytosol)
   Genes: SLC27A5 or SLC27A2
   Evidence: PMID 10479480, 10749848, 11980911

108. Propionyl Coenzyme A C2-Trimethyltridecanoyltransferase, EC 2.3.1.154
   25(R)DHCA-CoA + CoA + O2 -> chenodeoxycholoyl-CoA + H2O + propanoyl-CoA  (cytosol)
   Evidence: PMID 10706581 Closed in the default model.

109. MAR01718, EC 3.1.2.2
   chenodeoxycholoyl-CoA + H2O -> chenodiol + CoA + H+  (cytosol)
   Genes: ACOT7 or ACOT2 or BAAT or ACOT4 or ACOT1 or ACOT6
   Evidence: PMID 11673457, 11454857, 10944470, 10817395 Closed in the default model.

110. MAR01726, EC 6.2.1.7
   AMP + chenodeoxycholoyl-CoA + PPi <-> ATP + chenodiol + CoA  (cytosol)
   Genes: SLC27A5 or SLC27A2
   Evidence: PMID 10749848, 10884298, 15026425, 438652, 6173037

111. MAR01729, EC 2.8.2.14
   chenodiol + PAPS -> H+ + PAP + sulfochenodeoxycholate  (cytosol)
   Genes: SULT2A1

112. MAR01730, EC 3.1.6.2
   H2O + sulfochenodeoxycholate -> chenodiol + H+ + sulfate  (cytosol)
   Genes: STS
   Evidence: PMID 1606923, 10049998 Closed in the default model.

113. RE1807C, EC 5.3.3.8
   3alpha,7alpha-dihydroxy-5beta-cholestan-26-al + H2O + NADP+ -> 3alpha,7alpha-dihydroxy-5beta-cholestanate + 2 H+ + NADPH  (cytosol)
   Evidence: PMID 9660774 Closed in the default model.

114. MAR01678, EC 1.1.1.50
   7alpha-hydroxy-5beta-cholestan-3-one + H+ + NADH -> 5beta-cholestane-3alpha,7alpha-diol + NAD+  (cytosol)
   Genes: AKR1C4
   Evidence: PMID 1554355, 1591235, 3459552 Closed in the default model.

115. MAR01682, EC 1.14.13.15
   5beta-cholestane-3alpha,7alpha-diol + H+ + NADPH + O2 -> 5beta-cholestane-3alpha,7alpha,26-triol + H2O + NADP+  (mitochondria)
   Genes: CYP27A1
   Evidence: PMID 1708392, 2019602, 9660774 Closed in the default model.

116. MAR01685, EC 1.14.13.15
   5beta-cholestane-3alpha,7alpha,26-triol + NADP+ -> 3alpha,7alpha-dihydroxy-5beta-cholestan-26-al + H+ + NADPH  (mitochondria)
   Genes: CYP27A1
   Evidence: PMID 1708392, 9660774 Closed in the default model.